Cardiolipin Biosynthesis CL(18:1(9Z)/18:3(9Z,12Z,15Z)/20:3(5Z,8Z,11Z)/20:4(8Z,11Z,14Z,17Z)) (SMP0084964, PW085982)

Organism: Caenorhabditis elegans
Category: Metabolic

Description:
Cardiolipin (CL) is an important component of the inner mitochondrial membrane where it constitutes about 20% of the total lipid composition. It is essential for the optimal function of numerous enzymes that are involved in mitochondrial energy metabolism (Wikipedia). Cardiolipin biosynthesis occurs mainly in the mitochondria, but there also exists an alternative synthesis route for CDP-diacylglycerol that takes place in the endoplasmic reticulum. This second route may supplement this pathway. All membrane-localized enzymes are coloured dark green in the image. First, dihydroxyacetone phosphate (or glycerone phosphate) from glycolysis is used by the cytosolic enzyme glycerol-3-phosphate dehydrogenase [NAD(+)] to synthesize sn-glycerol 3-phosphate. Second, the mitochondrial outer membrane enzyme glycerol-3-phosphate acyltransferase esterifies an acyl-group to the sn-1 position of sn-glycerol 3-phosphate to form 1-acyl-sn-glycerol 3-phosphate (lysophosphatidic acid or LPA). Third, the enzyme 1-acyl-sn-glycerol-3-phosphate acyltransferase converts LPA into phosphatidic acid (PA or 1,2-diacyl-sn-glycerol 3-phosphate) by esterifying an acyl-group to the sn-2 position of the glycerol backbone. PA is then transferred to the inner mitochondrial membrane to continue cardiolipin synthesis. Fourth, magnesium-dependent phosphatidate cytidylyltransferase catalyzes the conversion of PA into CDP-diacylglycerol. Fifth, CDP-diacylglycerol--glycerol-3-phosphate 3-phosphatidyltransferase synthesizes phosphatidylglycerophosphate (PGP). Sixth, phosphatidylglycerophosphatase and protein-tyrosine phosphatase dephosphorylates PGP to form phosphatidylglycerol (PG). Last, cardiolipin synthase catalyzes the synthesis of cardiolipin by transferring a phosphatidyl group from a second CDP-diacylglycerol to PG.

Proteins:
Probable glycerol-3-phosphate dehydrogenase 2 (gpdh-2, P34517); Probable cardiolipin synthase (CMP-forming) (crls-1, O01916); Uncharacterized protein (F13D11.3, Q19388); CDP-diacylglycerol--glycerol-3-phosphate 3-phosphatidyltransferase (pgs-1, Q9BL79); Phosphatidate cytidylyltransferase (cdgs-1, P53439); Putative 1-acyl-sn-glycerol-3-phosphate acyltransferase acl-1 (acl-1, Q93841); Probable glycerol-3-phosphate acyltransferase, mitochondrial (acl-6, Q22949)

Metabolites:
CDP-DG(18:1(9Z)/18:3(9Z,12Z,15Z)); CDP-DG(20:3(5Z,8Z,11Z)/20:4(8Z,11Z,14Z,17Z)); CL(18:1(9Z)/18:3(9Z,12Z,15Z)/20:3(5Z,8Z,11Z)/20:4(8Z,11Z,14Z,17Z)); Coenzyme A; Cytidine monophosphate; Cytidine triphosphate; Dihydroxyacetone phosphate; Glycerol 3-phosphate; Hydrogen Ion; LPA(18:1(9Z)/0:0); NAD; NADH; Oleoyl-CoA; PA(18:1(9Z)/18:3(9Z,12Z,15Z)); PG(18:1(9Z)/18:3(9Z,12Z,15Z)); PGP(18:1(9Z)/18:3(9Z,12Z,15Z)); Phosphate; Pyrophosphate; Water; alpha-Linolenoyl-CoA

Reactions:
1. NADH + Dihydroxyacetone phosphate + Hydrogen Ion => NAD + Glycerol 3-phosphate; catalysed by Glycerol-3-phosphate dehydrogenase [NAD(+)], cytoplasmic (gpdh-2)
2. Oleoyl-CoA + Glycerol 3-phosphate => Coenzyme A + LPA(18:1(9Z)/0:0); catalysed by Probable glycerol-3-phosphate acyltransferase, mitochondrial (acl-6)
3. LPA(18:1(9Z)/0:0) + alpha-Linolenoyl-CoA => Coenzyme A + PA(18:1(9Z)/18:3(9Z,12Z,15Z)); catalysed by Putative 1-acyl-sn-glycerol-3-phosphate acyltransferase acl-1 (acl-1)
4. Transport: PA(18:1(9Z)/18:3(9Z,12Z,15Z)) [Mitochondrial Outer Membrane] => PA(18:1(9Z)/18:3(9Z,12Z,15Z)) [Mitochondrial Inner Membrane]
5. Cytidine triphosphate + PA(18:1(9Z)/18:3(9Z,12Z,15Z)) => CDP-DG(18:1(9Z)/18:3(9Z,12Z,15Z)) + Pyrophosphate; catalysed by Phosphatidate cytidylyltransferase (cdgs-1); EC 2.7.7.41
6. CDP-DG(18:1(9Z)/18:3(9Z,12Z,15Z)) + Glycerol 3-phosphate => Cytidine monophosphate + PGP(18:1(9Z)/18:3(9Z,12Z,15Z)); catalysed by CDP-diacylglycerol--glycerol-3-phosphate 3-phosphatidyltransferase (pgs-1); EC 2.7.8.5
7. Water + PGP(18:1(9Z)/18:3(9Z,12Z,15Z)) => PG(18:1(9Z)/18:3(9Z,12Z,15Z)) + Phosphate; catalysed by Uncharacterized protein (F13D11.3)
8. PG(18:1(9Z)/18:3(9Z,12Z,15Z)) + CDP-DG(20:3(5Z,8Z,11Z)/20:4(8Z,11Z,14Z,17Z)) => Cytidine monophosphate + CL(18:1(9Z)/18:3(9Z,12Z,15Z)/20:3(5Z,8Z,11Z)/20:4(8Z,11Z,14Z,17Z)); catalysed by Probable cardiolipin synthase (CMP-forming) (crls-1)

Linked pathways:
Glycolysis via Dihydroxyacetone phosphate